Vitamin B6 metabolism in Thermus scotoductus (strain ATCC 700910 / SA-01)
Subsystem of Path2Models BMID000000140551, a genome-scale metabolic model of Thermus scotoductus (strain ATCC 700910 / SA-01). It holds 2 reactions and 3 genes.
The model assigns no subsystems; reactions are grouped by the KEGG pathway of their KEGG reaction, so a group may be only a fragment of its pathway. Arrows are two-way because the pipeline did not curate directions.

reaction | equation | compartment | EC | gene rule | PMID
Pyridoxal 5-phosphate synthase | H(+) + pyridoxal 5'-phosphate + 3 H2O + L-glutamate + phosphate <-> D-ribulose 5-phosphate(2-) + L-glutamine zwitterion + D-glyceraldehyde 3-phosphate | intracellular | 4.3.3.6 | TSC_c15520 or TSC_c15550 | -
O-Phospho-4-hydroxy-L-threonine phospho-lyase (adding water) | H2O + 4-(phosphonooxy)-L-threonine <-> 4-hydroxy-L-threonine + phosphate | intracellular | 4.2.3.1 | TSC_c19570 | -